# Nucleotide metabolism - Tenacibaculum vairaonense
KEGG pathway tvai01232
Organism: Tenacibaculum vairaonense (Prokaryotes > Bacteria > Bacteroidota > Tenacibaculum)
The steps and any description are KEGG's general ones. This genome's genes are matched to them by orthology.
Only part of this genome's gene assignments is listed here.
Class: Pathway map

Pyrimidine ribonucleotide biosynthesis, UMP => UDP/UTP,CDP/CTP (module M00052, complete in this genome):
1) UMP <=> UDP. ATP + UMP <=> ADP + UDP (R00158, EC 2.7.4.22). Catalysed by uridylate kinase: pyrH (T19A02B_3713).
2) UDP <=> UTP. ATP + UDP <=> ADP + UTP (R00156, EC 2.7.4.6). Catalysed by nucleoside-diphosphate kinase: ndk (T19A02B_1544).
3) UTP => CTP. ATP + UTP + Ammonia <=> ADP + Orthophosphate + CTP (R00571, EC 6.3.4.2). Catalysed by CTP synthase: pyrG (T19A02B_0512). Alternatively: ATP + UTP + L-Glutamine + H2O <=> ADP + Orthophosphate + CTP + L-Glutamate (R00573, EC 6.3.4.2). Catalysed by CTP synthase: pyrG.
4) CTP <=> CDP. ATP + CDP <=> ADP + CTP (R00570, EC 2.7.4.6). Catalysed by nucleoside-diphosphate kinase: ndk.

Adenine ribonucleotide biosynthesis, IMP => ADP,ATP (module M00049, complete in this genome):
1) IMP => N6-(1,2-Dicarboxyethyl)-AMP. GTP + IMP + L-Aspartate <=> GDP + Orthophosphate + N6-(1,2-Dicarboxyethyl)-AMP (R01135, EC 6.3.4.4). Catalysed by adenylosuccinate synthase: purA (T19A02B_1244).
2) N6-(1,2-Dicarboxyethyl)-AMP => AMP. N6-(1,2-Dicarboxyethyl)-AMP <=> Fumarate + AMP (R01083, EC 4.3.2.2). Catalysed by adenylosuccinate lyase: purB (T19A02B_0824).
3) AMP <=> ADP. Reaction R00127 or R00333.
4) ADP <=> ATP. ATP + NDP <=> ADP + Nucleoside triphosphate (R00331, EC 2.7.4.6). Catalysed by nucleoside-diphosphate kinase: ndk.

Deoxyribonucleotide biosynthesis, ADP/GDP/CDP/UDP => dATP/dGTP/dCTP/dUTP (module M00053, partly present):
1) ADP => dADP. Reaction R02017.
2) dADP <=> dATP. ATP + dADP <=> ADP + dATP (R01137, EC 2.7.4.6). Catalysed by nucleoside-diphosphate kinase: ndk.
3) New starting compound: GDP => dGDP. Reaction R02019.
4) dGDP <=> dGTP. ATP + dGDP <=> ADP + dGTP (R01857, EC 2.7.4.6). Catalysed by nucleoside-diphosphate kinase: ndk.
5) New starting compound: CDP => dCDP. Reaction R02024.
6) dCDP <=> dCTP. ATP + dCDP <=> ADP + dCTP (R02326, EC 2.7.4.6). Catalysed by nucleoside-diphosphate kinase: ndk.
7) New starting compound: UDP <=> dUDP. Reaction R02018.
8) dUDP <=> dUTP. ATP + dUDP <=> ADP + dUTP (R02331, EC 2.7.4.6). Catalysed by nucleoside-diphosphate kinase: ndk.

Guanine ribonucleotide biosynthesis, IMP => GDP,GTP (module M00050, partly present):
1) IMP => Xanthosine 5'-phosphate. Reaction R01130.
2) Xanthosine 5'-phosphate => GMP. ATP + Xanthosine 5'-phosphate + Ammonia <=> AMP + Diphosphate + GMP (R01230, EC 6.3.5.2). Catalysed by GMP synthase (glutamine-hydrolysing): guaA (T19A02B_2348). Alternatively: ATP + Xanthosine 5'-phosphate + L-Glutamine + H2O <=> AMP + Diphosphate + GMP + L-Glutamate (R01231, EC 6.3.5.2). Catalysed by GMP synthase (glutamine-hydrolysing): guaA.
3) GMP <=> GDP. Reaction R00332.
4) GDP <=> GTP. ATP + GDP <=> ADP + GTP (R00330, EC 2.7.4.6). Catalysed by nucleoside-diphosphate kinase: ndk.

Guanine ribonucleotide degradation, GMP => Urate (module M00959, partly present):
1) GMP => Guanosine. GMP + H2O <=> Guanosine + Orthophosphate (R01227, EC 3.1.3.5). Catalysed by 5'/3'-nucleotidase: surE (T19A02B_2511).
2) Guanosine <=> Guanine. Guanosine + Orthophosphate <=> Guanine + alpha-D-Ribose 1-phosphate (R02147, EC 2.4.2.1). Catalysed by purine-nucleoside phosphorylase: deoD (T19A02B_2159).
3) Guanine => Xanthine. Guanine + H2O <=> Xanthine + Ammonia (R01676, EC 3.5.4.3). Catalysed by guanine deaminase: guaD (T19A02B_1370).
4) Xanthine => Urate. Reaction R02103 or R02107.

Further reactions:
* dUTP => dUMP. dUTP + H2O <=> dUMP + Diphosphate (R02100, EC 3.6.1.23). Catalysed by dUTP diphosphatase: dut (T19A02B_2966).
* dTDP <=> dTTP. ATP + dTDP <=> ADP + dTTP (R02093, EC 2.7.4.6). Catalysed by nucleoside-diphosphate kinase: ndk.
* IMP => Inosine. IMP + H2O <=> Inosine + Orthophosphate (R01126, EC 3.1.3.5). Catalysed by 5'/3'-nucleotidase: surE.
* AMP => Adenosine. AMP + H2O <=> Adenosine + Orthophosphate (R00183, EC 3.1.3.5). Catalysed by 5'/3'-nucleotidase: surE.
* Inosine <=> Hypoxanthine. Inosine + Orthophosphate <=> Hypoxanthine + alpha-D-Ribose 1-phosphate (R01863, EC 2.4.2.1). Catalysed by purine-nucleoside phosphorylase: deoD.
* Adenine => Hypoxanthine. Adenine + H2O <=> Hypoxanthine + Ammonia (R01244, EC 3.5.4.2). Catalysed by adenine deaminase: ade (T19A02B_3900).
* dGMP => Deoxyguanosine. dGMP + H2O <=> Deoxyguanosine + Orthophosphate (R01968, EC 3.1.3.5). Catalysed by 5'/3'-nucleotidase: surE.
* Deoxyguanosine <=> Guanine. Deoxyguanosine + Orthophosphate <=> Guanine + 2-Deoxy-D-ribose 1-phosphate (R01969, EC 2.4.2.1). Catalysed by purine-nucleoside phosphorylase: deoD.
* Uracil => UMP. UMP + Diphosphate <=> Uracil + 5-Phospho-alpha-D-ribose 1-diphosphate (R00966, EC 2.4.2.9). Catalysed by uracil phosphoribosyltransferase: upp (T19A02B_2822).
* UMP => Uridine. UMP + H2O <=> Uridine + Orthophosphate (R00963, EC 3.1.3.5). Catalysed by 5'/3'-nucleotidase: surE.
* Uridine => UMP. ATP + Uridine <=> ADP + UMP (R00964, EC 2.7.1.48). Catalysed by uridine kinase: udk (T19A02B_2328).
* Uridine => UMP. GTP + Uridine <=> GDP + UMP (R00968, EC 2.7.1.48). Catalysed by uridine kinase: udk.
* CMP => Cytidine. CMP + H2O <=> Cytidine + Orthophosphate (R00511, EC 3.1.3.5). Catalysed by 5'/3'-nucleotidase: surE.
* Cytidine => CMP. ATP + Cytidine <=> ADP + CMP (R00513, EC 2.7.1.48). Catalysed by uridine kinase: udk.
* CMP <=> CDP. ATP + CMP <=> ADP + CDP (R00512, EC 2.7.4.25). Catalysed by CMP/dCMP kinase: cmk (T19A02B_1312).
* Cytidine => CMP. GTP + Cytidine <=> GDP + CMP (R00517, EC 2.7.1.48). Catalysed by uridine kinase: udk.
* Cytidine => Uridine. Cytidine + H2O <=> Uridine + Ammonia (R01878, EC 3.5.4.5). Catalysed by cytidine deaminase: cdd (T19A02B_2346).
* dUMP => Deoxyuridine. dUMP + H2O <=> Deoxyuridine + Orthophosphate (R02102, EC 3.1.3.5). Catalysed by 5'/3'-nucleotidase: surE.
* Deoxyuridine => dUMP. ATP + Deoxyuridine <=> ADP + dUMP (R02099, EC 2.7.1.21). Catalysed by thymidine kinase: tdk (T19A02B_3228).
* dCMP => Deoxycytidine. dCMP + H2O <=> Deoxycytidine + Orthophosphate (R01664, EC 3.1.3.5). Catalysed by 5'/3'-nucleotidase: surE.
* Deoxycytidine => dCMP. ATP + Deoxycytidine <=> ADP + dCMP (R01666, EC 2.7.1.74). Catalysed by deoxyadenosine/deoxycytidine kinase: dck (T19A02B_3867).
* dCMP <=> dCDP. ATP + dCMP <=> ADP + dCDP (R01665, EC 2.7.4.25). Catalysed by CMP/dCMP kinase: cmk.
* Deoxycytidine => Deoxyuridine. Deoxycytidine + H2O <=> Deoxyuridine + Ammonia (R02485, EC 3.5.4.5). Catalysed by cytidine deaminase: cdd.
* dTMP => Thymidine. dTMP + H2O <=> Thymidine + Orthophosphate (R01569, EC 3.1.3.5). Catalysed by 5'/3'-nucleotidase: surE.
* Thymidine => dTMP. ATP + Thymidine <=> ADP + dTMP (R01567, EC 2.7.1.21). Catalysed by thymidine kinase: tdk.
* Adenosine <=> Adenine. Adenosine + Orthophosphate <=> Adenine + alpha-D-Ribose 1-phosphate (R01561, EC 2.4.2.1). Catalysed by purine-nucleoside phosphorylase: deoD.
* Xanthosine 5'-phosphate => Xanthosine. Xanthosine 5'-phosphate + H2O <=> Xanthosine + Orthophosphate (R02719, EC 3.1.3.5). Catalysed by 5'/3'-nucleotidase: surE.
* Xanthosine <=> Xanthine. Xanthosine + Orthophosphate <=> Xanthine + alpha-D-Ribose 1-phosphate (R02297, EC 2.4.2.1). Catalysed by purine-nucleoside phosphorylase: deoD.
* dIDP <=> dITP. ATP + dIDP <=> ADP + dITP (R03530, EC 2.7.4.6). Catalysed by nucleoside-diphosphate kinase: ndk.
* 2'-Deoxyinosine 5'-phosphate => Deoxyinosine. 2'-Deoxyinosine 5'-phosphate + H2O <=> Deoxyinosine + Orthophosphate (R12958, EC 3.1.3.5). Catalysed by 5'/3'-nucleotidase: surE.
* Deoxyinosine <=> Hypoxanthine. Deoxyinosine + Orthophosphate <=> Hypoxanthine + 2-Deoxy-D-ribose 1-phosphate (R02748, EC 2.4.2.1). Catalysed by purine-nucleoside phosphorylase: deoD.
* IDP <=> ITP. ATP + IDP <=> ADP + ITP (R00722, EC 2.7.4.6). Catalysed by nucleoside-diphosphate kinase: ndk.
* dAMP => Deoxyadenosine. dAMP + H2O <=> Deoxyadenosine + Orthophosphate (R02088, EC 3.1.3.5). Catalysed by 5'/3'-nucleotidase: surE.
* Deoxyadenosine => dAMP. ATP + Deoxyadenosine <=> ADP + dAMP (R02089, EC 2.7.1.76). Catalysed by deoxyadenosine/deoxycytidine kinase: dck.
* Deoxyadenosine <=> Adenine. Deoxyadenosine + Orthophosphate <=> Adenine + 2-Deoxy-D-ribose 1-phosphate (R02557, EC 2.4.2.1). Catalysed by purine-nucleoside phosphorylase: deoD.

Modules complete in this genome:
* Adenine ribonucleotide biosynthesis, IMP => ADP,ATP (M00049)
* Pyrimidine ribonucleotide biosynthesis, UMP => UDP/UTP,CDP/CTP (M00052)
